2-aminoethylphosphonate biosynthesis in Lachnobacterium bovis C6A12
Subsystem of Lachnobacterium_bovis_C6A12_[LacbovC6A12_FD]-draft (thh32/MiMiC2), a genome-scale metabolic model of Lachnobacterium bovis C6A12. It holds 3 reactions and 2 genes.

- Phosphoenolpyruvate ⇌ 3-Phosphonopyruvate in the cytosol. Phosphoenolpyruvate 2,3-phosphonomutase (EC 5.4.2.9), encoded by scaffold00005_111446_112252.
- 2 H+ + 3-Phosphonopyruvate → CO2 + Phosphonoacetaldehyde in the cytosol. 3-phosphonopyruvate carboxy-lyase (EC 4.1.1.82), encoded by scaffold00007_27089_25968.
- Pyruvate + Ciliatine ⇌ L-Alanine + Phosphonoacetaldehyde in the cytosol. (2-Aminoethyl)phosphonate:pyruvate aminotransferase (EC 2.6.1.37), no gene assigned.